Spontaneous Reaction in Geobacter metallireducens GS-15
Subsystem of Geobacter metallireducens GS-15 (cnapy-org/metabolic-pathway-maps), a genome-scale metabolic model of Geobacter metallireducens GS-15. It holds 4 reactions.

1. Iron-sulfur cluster damage (peroxide, spontaneous)
   2 [4Fe-4S] iron-sulfur cluster + Hydrogen peroxide + 2 H+ → 2 [3Fe-4S] damaged iron-sulfur cluster + 2 Fe3+ + 2 H2O  (cytosol)
   Genes: none (spontaneous)

2. Iron-sulfur cluster damage (nitrous oxide, spontaneous)
   2 [4Fe-4S] iron-sulfur cluster + 2 H+ + 2 Nitric oxide → 2 [3Fe-4S] damaged iron-sulfur cluster + 2 Fe3+ + H2O + Nitrous oxide  (cytosol)
   Genes: none (spontaneous)

3. Methionine oxidation (spontaneous)
   Hydrogen peroxide + L-Methionine → H2O + L-Methionine Sulfoxide  (cytosol)
   Genes: none (spontaneous)

4. Methionine oxidation 2 (spontaneous)
   Hydrogen peroxide + L-Methionine → H2O + L-methionine-R-sulfoxide  (cytosol)
   Genes: none (spontaneous)